Glutathione metabolism in Enterococcus faecium EnGen0312
Subsystem of AGORA2 Enterococcus faecium EnGen0312, a genome-scale metabolic model of Enterococcus faecium EnGen0312, version 2.01. It holds 8 reactions and 13 genes.

1. Alanyl Aminopeptidase (Cys-Gly) (AMPTASECG), EC 3.4.11.1, 3.4.11.2, 3.4.11.23, 3.4.13.-, 3.4.13.18
   L-cysteinylglycine + H2O -> L-cysteine + Glycine  (cytosol)
   Genes: UKQ_RS06895 or UKQ_RS07420 or UKQ_RS08985
   Rhea 28786; KEGG R00899; MetaNetX MNXR95828

2. Gamma-Glutamylcysteine Synthetase (GLUCYS), EC 6.3.2.2
   ATP + L-cysteine + L-glutamate -> ADP + gamma-L-Glutamyl-L-cysteine + H+ + phosphate  (cytosol)
   Genes: UKQ_RS04620
   Rhea 13288; KEGG R00894; MetaNetX MNXR100074

3. Glutathione Synthetase (GTHS), EC 6.3.2.3
   ATP + gamma-L-Glutamyl-L-cysteine + Glycine -> ADP + Reduced glutathione + H+ + phosphate  (cytosol)
   Genes: UKQ_RS04620
   Rhea 13560; KEGG R00497; MetaNetX MNXR100450

4. glutathione:NADP+ oxidoreductase (CoA-acylating) (GLTNOR)
   CoA + Reduced glutathione + NADP+ <-> CoA-glutathione + NADPH  (cytosol)
   Genes: UKQ_RS05920 or E6A31_RS09565 [WP_002287759.1] or E6A31_RS01620 [WP_002294648.1] or UKQ_RS16695

5. Glutathione: 15-HPETE oxidoreductase (GOR)
   15(S)-HPETE(1-) + 2 Reduced glutathione <-> Oxidized glutathione + H2O + (15S)-15-Hydroxy-5,8,11-cis-13-trans-eicosatetraenoate  (cytosol)
   Genes: E6A31_RS02015 [WP_002289440.1]

6. glutathione disulfide reductase (GTHRD), EC 1.8.1.7
   2 Reduced glutathione + NADP+ <-> Oxidized glutathione + H+ + NADPH  (cytosol)
   Genes: E6A31_RS05395 [WP_002289757.1] or UKQ_RS12965
   MetaNetX MNXR2826

7. Glutathione Peroxidase (GTHP), EC 1.11.1.9
   2 Reduced glutathione + Hydrogen peroxide -> Oxidized glutathione + 2 H2O  (cytosol)
   Genes: E6A31_RS02015 [WP_002289440.1] or E6A31_RS02015 [WP_002289440.1]
   MetaNetX MNXR2828

8. trypanothione:hydroperoxide oxidoreductase (TPTHOR)
   N1,N8-Bis(glutathionyl)spermidine + Hydroperoxide <-> H2O + ROH + Trypanothione disulfide  (cytosol)
   Genes: WP_002288178.1_A or WP_002288178.1_B